pyrimidine deoxyribonucleotide phosphorylation in an organism or community that the file does not name
Subsystem of GCA_029023785.1 (dienerlab/2026_strain_course), a genome-scale metabolic model of an organism or community that the file does not name. It holds 20 reactions and 4 genes.

reaction | equation | compartment | EC | gene rule | PMID
rxn00107_c0: ATP:2'-deoxy-5-hydroxymethylcytidine-5'-diphosphate phosphotransferase | ATP + 2'-Deoxy-5-hydroxymethylcytidine-5'-diphosphate <-> ADP + 2'-Deoxy-5-hydroxymethylcytidine-5'-triphosphate | cytosol | 2.7.4.6 | - | -
rxn00108_c0: ATP:5-hydroxymethyldeoxycytidylate phosphotransferase | ADP + 2'-Deoxy-5-hydroxymethylcytidine-5'-diphosphate <-> H+ + ATP + 5-Hydroxymethyldeoxycytidylate | cytosol | 2.7.4.12, 2.7.4.13, 2.7.4.9 | CP118955_1_1825 | -
rxn00117_c0: ATP:UDP phosphotransferase | ATP + UDP <-> ADP + UTP | cytosol | 2.7.4.6 | - | -
rxn00119_c0: ATP:UMP phosphotransferase | H+ + ATP + UMP <-> ADP + UDP | cytosol | 2.7.4.22, 2.7.4.14 | CP118955_1_1547 or CP118955_1_937 | -
rxn00237_c0: ATP:GDP phosphotransferase | ATP + GDP <-> ADP + GTP | cytosol | 2.7.4.6 | - | -
rxn00238_c0: ATP:nucleoside-diphosphate phosphotransferase | ATP + NDP <-> ADP + NTP | cytosol | 2.7.4.6 | - | -
rxn00364_c0: ATP:CMP phosphotransferase | H+ + ATP + CMP -> ADP + CDP | cytosol | 2.7.4.22, 2.7.4.14 | CP118955_1_1547 or CP118955_1_937 | -
rxn00409_c0: ATP:CDP phosphotransferase | ATP + CDP <-> ADP + CTP | cytosol | 2.7.4.6 | - | -
rxn00515_c0: ATP:IDP phosphotransferase | ATP + IDP <-> ADP + ITP | cytosol | 2.7.4.6 | - | -
rxn00839_c0: ATP:dADP phosphotransferase | ATP + dADP <-> ADP + dATP | cytosol | 2.7.4.6 | - | -
rxn01219_c0: ATP:dCMP phosphotransferase | H+ + ATP + dCMP <-> ADP + dCDP | cytosol | 2.7.4.22, 2.7.4.14 | CP118955_1_1547 or CP118955_1_937 | -
rxn01673_c0: ATP:dCDP phosphotransferase | ATP + dCDP <-> ADP + dCTP | cytosol | 2.7.4.6 | - | -
rxn01509_c0: ATP:(d)GMP phosphotransferase | H+ + ATP + dGMP <-> ADP + dGDP | cytosol | 2.7.4.8 | CP118955_1_1825 or CP118955_1_2245 | -
rxn01353_c0: ATP:dGDP phosphotransferase | ATP + dGDP <-> ADP + dGTP | cytosol | 2.7.4.6 | - | -
rxn01513_c0: ATP:dTMP phosphotransferase | H+ + ATP + dTMP <-> ADP + dTDP | cytosol | 2.7.4.12, 2.7.4.13, 2.7.4.9 | CP118955_1_1825 | -
rxn01512_c0: ATP:dTDP phosphotransferase | ATP + dTDP <-> ADP + TTP | cytosol | 2.7.4.6 | - | -
rxn01517_c0: ATP:dUMP phosphotransferase | H+ + ATP + dUMP <-> ADP + dUDP | cytosol | 2.7.4.12, 2.7.4.13, 2.7.4.9 | CP118955_1_1825 | -
rxn01678_c0: ATP:dUDP phosphotransferase | ATP + dUDP <-> ADP + dUTP | cytosol | 2.7.4.6 | - | -
rxn02517_c0: ATP:dIDP phosphotransferase | ATP + dIDP <-> ADP + dITP | cytosol | 2.7.4.6 | - | -
rxn06630_c0: ATP:deoxynucleoside-phosphate phosphotransferase | ATP + Deoxynucleoside phosphate <-> ADP + Deoxynucleoside diphosphate | cytosol | 2.7.4.12, 2.7.4.13, 2.7.4.9 | CP118955_1_1547 or CP118955_1_1825 | -